Biosynthesis of amino acids - Daphnia pulicaria
KEGG pathway dpz01230
Organism: Daphnia pulicaria (Eukaryotes > Animals > other Arthropods > Crustaceans)
The steps and any description are KEGG's general ones. This genome's genes are matched to them by orthology.
Class: Pathway map

This map presents a modular architecture of the biosynthesis pathways of twenty amino acids, which may be viewed as consisting of the core part and its extensions. The core part is the KEGG module for conversion of three-carbon compounds from glyceraldehyde-3P to pyruvate, together with the pathways around serine and glycine. This KEGG module is the most conserved one in the KEGG MODULE database and is found in almost all the completely sequenced genomes. The extensions are the pathways containing the reaction modules RM001, RM033, RM032, and RM002 for biosynthesis of branched-chain amino acids (left) and basic amino acids (bottom), and the pathways for biosynthesis of histidine and aromatic amino acids (top right). It is interesting to note that the so-called essential amino acids that cannot be synthesized in human and other organisms generally appear in these extensions. Furthermore, the bottom extension of basic amino acids appears to be most divergent containing multiple pathways for lysine biosynthesis and multiple gene sets for arginine biosynthesis.

## Glycolysis, core module involving three-carbon compounds (module M00002, complete in this genome)
1) Glycerone phosphate <=> D-Glyceraldehyde 3-phosphate. D-Glyceraldehyde 3-phosphate <=> Glycerone phosphate (R01015, EC 5.3.1.1). Catalysed by triosephosphate isomerase (TIM): Tpi (124328417).
2) D-Glyceraldehyde 3-phosphate <=> 3-Phospho-D-glyceroyl phosphate. D-Glyceraldehyde 3-phosphate + Orthophosphate + NAD+ <=> 3-Phospho-D-glyceroyl phosphate + NADH + H+ (R01061, EC 1.2.1.12). Catalysed by glyceraldehyde 3-phosphate dehydrogenase (phosphorylating): 124344196.
3) 3-Phospho-D-glyceroyl phosphate <=> 3-Phospho-D-glycerate. ATP + 3-Phospho-D-glycerate <=> ADP + 3-Phospho-D-glyceroyl phosphate (R01512, EC 2.7.2.3). Catalysed by phosphoglycerate kinase: Pgk (124344427).
4) 3-Phospho-D-glycerate <=> 2-Phospho-D-glycerate. 2-Phospho-D-glycerate <=> 3-Phospho-D-glycerate (R01518, EC 5.4.2.11). Catalysed by 2,3-bisphosphoglycerate-dependent phosphoglycerate mutase: 124341276.
5) 2-Phospho-D-glycerate <=> Phosphoenolpyruvate. 2-Phospho-D-glycerate <=> Phosphoenolpyruvate + H2O (R00658, EC 4.2.1.11). Catalysed by enolase 1/2/3: Eno (124311192).
6) Phosphoenolpyruvate => Pyruvate. ATP + Pyruvate <=> ADP + Phosphoenolpyruvate (R00200, EC 2.7.1.40). Catalysed by pyruvate kinase: 124314077.

## Pentose phosphate pathway, non-oxidative phase, fructose-6P => ribose-5P (module M00007, complete in this genome)
1) D-Fructose 6-phosphate + D-Glyceraldehyde 3-phosphate <=> D-Erythrose 4-phosphate + D-Xylulose 5-phosphate (R01067, EC 2.2.1.1). Catalysed by transketolase: 124315205.
2) D-Erythrose 4-phosphate + D-Fructose 6-phosphate <=> Sedoheptulose 7-phosphate + D-Glyceraldehyde 3-phosphate. Sedoheptulose 7-phosphate + D-Glyceraldehyde 3-phosphate <=> D-Erythrose 4-phosphate + D-Fructose 6-phosphate (R08575, EC 2.2.1.2). Catalysed by transaldolase: Taldo (124313925).
3) Sedoheptulose 7-phosphate + D-Glyceraldehyde 3-phosphate <=> D-Ribose 5-phosphate + D-Xylulose 5-phosphate (R01641, EC 2.2.1.1). Catalysed by transketolase: 124315205.
4) D-Xylulose 5-phosphate <=> D-Ribulose 5-phosphate. D-Ribulose 5-phosphate <=> D-Xylulose 5-phosphate (R01529, EC 5.1.3.1). Catalysed by ribulose-phosphate 3-epimerase: Rpe (124311387).
5) D-Ribulose 5-phosphate <=> D-Ribose 5-phosphate. D-Ribose 5-phosphate <=> D-Ribulose 5-phosphate (R01056, EC 5.3.1.6). Catalysed by ribose 5-phosphate isomerase A: Rpi (124350731).

## Citrate cycle, first carbon oxidation, oxaloacetate => 2-oxoglutarate (module M00010, complete in this genome)
1) Oxaloacetate + Acetyl-CoA => Citrate. Citrate + CoA <=> Acetyl-CoA + H2O + Oxaloacetate (R00351, EC 2.3.3.1). Catalysed by citrate synthase: kdn (124344362).
2) Citrate => Isocitrate. Citrate <=> cis-Aconitate + H2O (R01325, EC 4.2.1.3). Catalysed by aconitate hydratase: 124314013, 124330346, 124342587. Then: Isocitrate <=> cis-Aconitate + H2O (R01900, EC 4.2.1.3). Catalysed by aconitate hydratase: 124314013, 124330346, 124342587. Alternatively: Citrate <=> Isocitrate (R01324, EC 4.2.1.3). Catalysed by aconitate hydratase: 124314013, 124330346, 124342587.
3) Isocitrate => 2-Oxoglutarate. Isocitrate + NADP+ <=> Oxalosuccinate + NADPH + H+ (R01899, EC 1.1.1.42). Catalysed by isocitrate dehydrogenase: 124311183, Idh (124344178). Then: Oxalosuccinate <=> 2-Oxoglutarate + CO2 (R00268, EC 1.1.1.42). Catalysed by isocitrate dehydrogenase: 124311183, Idh. Alternatively: Isocitrate + NADP+ <=> 2-Oxoglutarate + CO2 + NADPH + H+ (R00267, EC 1.1.1.42). Catalysed by isocitrate dehydrogenase: 124311183, Idh. Alternatively: Isocitrate + NAD+ <=> 2-Oxoglutarate + CO2 + NADH + H+ (R00709, EC 1.1.1.41). Catalysed by isocitrate dehydrogenase (NAD+): Idh3b (124326268), 124327523, Idh3a (124341181).

## Serine biosynthesis, glycerate-3P => serine (module M00020, complete in this genome)
1) 3-Phospho-D-glycerate <=> 3-Phosphonooxypyruvate. 3-Phospho-D-glycerate + NAD+ <=> 3-Phosphonooxypyruvate + NADH + H+ (R01513, EC 1.1.1.95). Catalysed by D-3-phosphoglycerate dehydrogenase / 2-oxoglutarate reductase: 124341015.
2) 3-Phosphonooxypyruvate <=> O-Phospho-L-serine. O-Phospho-L-serine + 2-Oxoglutarate <=> 3-Phosphonooxypyruvate + L-Glutamate (R04173, EC 2.6.1.52). Catalysed by phosphoserine aminotransferase: 124310847.
3) O-Phospho-L-serine => L-Serine. O-Phospho-L-serine + H2O <=> L-Serine + Orthophosphate (R00582, EC 3.1.3.3). Catalysed by phosphoserine phosphatase: aay (124343448).

## Proline biosynthesis, glutamate => proline (module M00015, complete in this genome)
1) L-Glutamate => L-Glutamyl 5-phosphate. ATP + L-Glutamate <=> ADP + L-Glutamyl 5-phosphate (R00239, EC 2.7.2.11). Catalysed by delta-1-pyrroline-5-carboxylate synthetase: P5CS (124315148).
2) L-Glutamyl 5-phosphate => L-Glutamate 5-semialdehyde. L-Glutamate 5-semialdehyde + Orthophosphate + NADP+ <=> L-Glutamyl 5-phosphate + NADPH + H+ (R03313, EC 1.2.1.41). Catalysed by delta-1-pyrroline-5-carboxylate synthetase: P5CS.
3) L-Glutamate 5-semialdehyde => (S)-1-Pyrroline-5-carboxylate. L-Glutamate 5-semialdehyde <=> (S)-1-Pyrroline-5-carboxylate + H2O (R03314). Non-enzymatic.
4) (S)-1-Pyrroline-5-carboxylate => L-Proline. L-Proline + NADP+ <=> (S)-1-Pyrroline-5-carboxylate + NADPH + H+ (R01251, EC 1.5.1.2). Catalysed by pyrroline-5-carboxylate reductase: 124336392, 124337637.

## Cysteine biosynthesis, homocysteine + serine => cysteine (module M00338, complete in this genome)
1) L-Serine + L-Homocysteine => L-Cystathionine. L-Serine + L-Homocysteine <=> L-Cystathionine + H2O (R01290, EC 4.2.1.22). Catalysed by cystathionine beta-synthase: 124351948.
2) L-Cystathionine => L-Cysteine. L-Cystathionine + H2O <=> L-Cysteine + Ammonia + 2-Oxobutanoate (R01001, EC 4.4.1.1). Catalysed by cystathionine gamma-lyase: 124314130, 124314142.

## Urea cycle (module M00029, partly present)
1) Ammonia => Carbamoyl phosphate. Reaction R00149. No gene is listed for this step.
2) Carbamoyl phosphate + L-Ornithine => L-Citrulline. Reaction R01398. No gene is listed for this step.
3) L-Citrulline + L-Aspartate => N-(L-Arginino)succinate. ATP + L-Citrulline + L-Aspartate <=> AMP + Diphosphate + N-(L-Arginino)succinate (R01954, EC 6.3.4.5). Catalysed by argininosuccinate synthase: Ass (124327184).
4) N-(L-Arginino)succinate => L-Arginine + Fumarate. N-(L-Arginino)succinate <=> Fumarate + L-Arginine (R01086, EC 4.3.2.1). Catalysed by argininosuccinate lyase: Argl (124342700).
5) L-Arginine => L-Ornithine + Urea. L-Arginine + H2O <=> L-Ornithine + Urea (R00551, EC 3.5.3.1). Catalysed by arginase: arg (124328355).

## Further reactions
  3-Methyl-2-oxobutanoic acid <=> L-Valine. L-Valine + 2-Oxoglutarate <=> 3-Methyl-2-oxobutanoic acid + L-Glutamate (R01214, EC 2.6.1.42). Catalysed by branched-chain amino acid aminotransferase: 124351089.
  (S)-3-Methyl-2-oxopentanoic acid <=> L-Isoleucine. L-Isoleucine + 2-Oxoglutarate <=> (S)-3-Methyl-2-oxopentanoic acid + L-Glutamate (R02199, EC 2.6.1.42). Catalysed by branched-chain amino acid aminotransferase: 124351089.
  meso-2,6-Diaminoheptanedioate => L-Lysine. meso-2,6-Diaminoheptanedioate <=> L-Lysine + CO2 (R00451, EC 4.1.1.20). Catalysed by diaminopimelate decarboxylase: 124316301.
  L-Homocysteine => L-Methionine. 5-Methyltetrahydrofolate + L-Homocysteine <=> Tetrahydrofolate + L-Methionine (R00946, EC 2.1.1.13). Catalysed by 5-methyltetrahydrofolate--homocysteine methyltransferase: 124340804.
  L-Threonine => 2-Oxobutanoate. L-Threonine <=> 2-Oxobutanoate + Ammonia (R00996, EC 4.3.1.19). Catalysed by threonine dehydratase: 124314859.
  L-Methionine => S-Adenosyl-L-methionine. Orthophosphate + Diphosphate + S-Adenosyl-L-methionine <=> ATP + L-Methionine + H2O (R00177, EC 2.5.1.6). Catalysed by S-adenosylmethionine synthetase: Sam-S (124329134), 124344070.
  N-Acetylornithine => L-Ornithine. N-Acetylornithine + H2O <=> Acetate + L-Ornithine (R00669, EC 3.5.1.14). Catalysed by aminoacylase: 124315722.
  D-Fructose 6-phosphate <=> D-Fructose 1,6-bisphosphate. ATP + D-Fructose 6-phosphate <=> ADP + D-Fructose 1,6-bisphosphate (R00756, EC 2.7.1.11). Catalysed by 6-phosphofructokinase 1: Pfk (124348878).
  D-Fructose 1,6-bisphosphate <=> D-Glyceraldehyde 3-phosphate. D-Fructose 1,6-bisphosphate <=> Glycerone phosphate + D-Glyceraldehyde 3-phosphate (R01068, EC 4.1.2.13). Catalysed by fructose-bisphosphate aldolase, class I: Ald1 (124342757).
  Phenylpyruvate => L-Phenylalanine. L-Phenylalanine + 2-Oxoglutarate <=> Phenylpyruvate + L-Glutamate (R00694, EC 2.6.1.1). Catalysed by aspartate aminotransferase, cytoplasmic: Got1 (124341700); aspartate aminotransferase, mitochondrial: Got2 (124336241).
  3-(4-Hydroxyphenyl)pyruvate => L-Tyrosine. L-Tyrosine + 2-Oxoglutarate <=> 3-(4-Hydroxyphenyl)pyruvate + L-Glutamate (R00734, EC 2.6.1.1). Catalysed by aspartate aminotransferase, cytoplasmic: Got1; aspartate aminotransferase, mitochondrial: Got2.
  D-Ribose 5-phosphate => 5-Phospho-alpha-D-ribose 1-diphosphate. ATP + D-Ribose 5-phosphate <=> AMP + 5-Phospho-alpha-D-ribose 1-diphosphate (R01049, EC 2.7.6.1). Catalysed by ribose-phosphate pyrophosphokinase: Prps (124313197).
  Pyruvate => Oxaloacetate. ATP + Pyruvate + HCO3- <=> ADP + Orthophosphate + Oxaloacetate (R00344, EC 6.4.1.1). Catalysed by pyruvate carboxylase: 124328489, 124340486.
  L-Aspartate <=> Oxaloacetate. L-Aspartate + 2-Oxoglutarate <=> Oxaloacetate + L-Glutamate (R00355, EC 2.6.1.1). Catalysed by aspartate aminotransferase, cytoplasmic: Got1; aspartate aminotransferase, mitochondrial: Got2.
  L-Glutamate => L-Glutamine. ATP + L-Glutamate + Ammonia <=> ADP + Orthophosphate + L-Glutamine (R00253, EC 6.3.1.2). Catalysed by glutamine synthetase: 124329147.
  L-Threonine <=> Glycine. L-Threonine <=> Glycine + Acetaldehyde (R00751, EC 4.1.2.48). Catalysed by threonine aldolase: 124327466.
  Glycine <=> L-Serine. 5,10-Methylenetetrahydrofolate + Glycine + H2O <=> Tetrahydrofolate + L-Serine (R00945, EC 2.1.2.1). Catalysed by glycine hydroxymethyltransferase: 124335854, Shmt (124338048).
  L-Serine => Pyruvate. L-Serine <=> Pyruvate + Ammonia (R00220, EC 4.3.1.19). Catalysed by threonine dehydratase: 124314859.
  2-Oxoglutarate <=> L-Glutamate. L-Alanine + 2-Oxoglutarate <=> Pyruvate + L-Glutamate (R00258, EC 2.6.1.2). Catalysed by alanine transaminase: 124344138.
  (S)-1-Pyrroline-5-carboxylate => L-Proline. L-Proline + NAD+ <=> (S)-1-Pyrroline-5-carboxylate + NADH + H+ (R01248, EC 1.5.1.2). Catalysed by pyrroline-5-carboxylate reductase: 124336392, 124337637.
  L-Phenylalanine => L-Tyrosine. Tetrahydrobiopterin + L-Phenylalanine + Oxygen <=> Dihydrobiopterin + L-Tyrosine + H2O (R01795, EC 1.14.16.1). Catalysed by phenylalanine-4-hydroxylase: 124335432.
  L-Leucine <=> 4-Methyl-2-oxopentanoate. L-Leucine + 2-Oxoglutarate <=> 4-Methyl-2-oxopentanoate + L-Glutamate (R01090, EC 2.6.1.42). Catalysed by branched-chain amino acid aminotransferase: 124351089.

## Other genes on the map
  124316122: glutamate synthase [NADH]-like [K00264; EC 1.4.1.14]

## Modules complete in this genome
  Serine biosynthesis, glycerate-3P => serine (M00020)
  Cysteine biosynthesis, homocysteine + serine => cysteine (M00338)
  Citrate cycle, first carbon oxidation, oxaloacetate => 2-oxoglutarate (M00010)
  Glycolysis, core module involving three-carbon compounds (M00002)
  PRPP biosynthesis, ribose-5P => PRPP (M00005)
  Pentose phosphate pathway, non-oxidative phase, fructose-6P => ribose-5P (M00007)
  Proline biosynthesis, glutamate => proline (M00015)
